Xylan Metabolism in an organism or community that the file does not name
Subsystem of SRR9219925.asm1 (Gibbons-Lab/2021_microbiome_course_data), a genome-scale metabolic model of an organism or community that the file does not name. It holds 4 reactions and 2 genes.
The model file names no subsystems; reactions are grouped by the subsystem or pathway that their identifiers have in BiGG, VMH, KEGG or MetaCyc, so a group may be only a fragment of its pathway.

1. Alpha-glucuronidase, de-branching xylan
   H2O + Xylan (4 backbone units, 1 glcur side chain) <=> D-Glucuronate + Xylotetraose  (cytosol)

2. Exo-xylosidase
   3 H2O + Xylotetraose <=> 4 D-Xylose  (cytosol)
   Genes: k141_225_2 or k141_716_15

3. Exo-xylosidase
   2 H2O + Xylotriose <=> 3 D-Xylose  (cytosol)
   Genes: k141_225_2 or k141_716_15

4. Exo-xylosidase
   H2O + Xylobiose <=> 2 D-Xylose  (cytosol)
   Genes: k141_225_2 or k141_716_15